One subsystem of filtered-Reactions.tbl (DriesClose/Validation-PaRMMoSaHN), a genome-scale metabolic model of an organism or community that the file does not name: 9 reactions and 4 genes.

- H2O + S-Adenosyl-homocysteine ⇌ Adenine + S-Ribosylhomocysteine in the cytosol. S-Adenosyl-L-homocysteine homocysteinylribohydrolase (EC 3.2.2.9), encoded by EABAIN_10520. KEGG R00194; MetaNetX MNXR95625.
- H2O + 5-Methylthioadenosine ⇌ Adenine + 5-Methylthio-D-ribose in the cytosol. Methylthioadenosine methylthioribohydrolase (EC 3.2.2.9, 3.2.2.16), encoded by EABAIN_10520. KEGG R01401; MetaNetX MNXR101744.
- H2O + 5'-Deoxyadenosine ⇌ Adenine + 5'-deoxyribose in the cytosol. 5'-deoxyadenosine nuclosidase (EC 3.2.2.9), encoded by EABAIN_10520. MetaNetX MNXR95069.
- H2O + S-Ribosylhomocysteine ⇌ D-Ribose + Homocysteine in the cytosol. S-(5-deoxy-D-ribos-5-yl)-L-homocysteine homocysteine-lyase (EC 4.4.1.21, 3.13.1.2), encoded by EABAIN_01530.
- Homocysteine + 5-Methyltetrahydropteroyltri-L-glutamate → L-Methionine + Tetrahydropteroyltri-L-glutamate in the cytosol. 5-Methyltetrahydropteroyltri-L-glutamate:L-homocysteine S-methyltransferase (EC 2.1.1.14), encoded by EABAIN_06750. KEGG R04405; MetaNetX MNXR101555.
- H2O + ATP + L-Methionine → PPi + Phosphate + H+ + S-Adenosyl-L-methionine in the cytosol. ATP:L-methionine S-adenosyltransferase (EC 2.5.1.6, 2.4.2.13), encoded by EABAIN_10630. KEGG R00177; MetaNetX MNXR101407.
- 5-Methyltetrahydropteroyltri-L-glutamate + Selenohomocysteine ⇌ Tetrahydropteroyltri-L-glutamate + Selenomethionine in the cytosol. 5-methyltetrahydropteroyltri-L-glutamate:L-selenohomocysteine Se-methyltransferase (EC 2.1.1.14), encoded by EABAIN_06750.
- H2O + ATP + Selenomethionine → PPi + Phosphate + H+ + Se-Adenosylselenomethionine in the cytosol. ATP:L-selenomethione S-adenosyltransferase (EC 2.5.1.6, 2.4.2.13), encoded by EABAIN_10630. KEGG R04771; MetaNetX MNXR104321.
- S-Ribosylhomocysteine ⇌ Homocysteine + 4-5-dihydroxy-2-3-pentanedione in the cytosol. S-ribosylhomocysteine lyase (EC 4.4.1.21, 3.13.1.2), encoded by EABAIN_01530. KEGG R01291; MetaNetX MNXR104026.

Genes: EABAIN_10630, EABAIN_10520, EABAIN_01530, EABAIN_06750

Subsystem: PWY-6151-GS